TBepi3475_SEED_model (joshamilton/Hamilton_acI_2017): Fatty acid biosynthesis
Organism: an organism or community that the file does not name
25 reactions and 6 genes.
The model file names no subsystems; reactions are grouped by the subsystem or pathway that their identifiers have in BiGG, VMH, KEGG or MetaCyc, so a group may be only a fragment of its pathway.

1. Hexadecanoyl-[acyl-carrier protein]:malonyl-CoA, EC 1.3.1.9
   H+ + NADH + (2E)-Hexadecenoyl-[acp] => hexadecanoyl-acp + NAD  (cytosol_0)
   Genes: TBepi3475_CDS_946

2. hexadecanoyl-ACP:[acyl-carrier-protein] transferase, EC 2.3.1.2
   hexadecanoyl-acp + CoA <=> Palmitoyl-CoA + ACP  (cytosol_0)
   Genes: TBepi3475_CDS_1237

3. malonyl-ACP:[acyl-carrier-protein] transferase, EC 2.3.1.39
   ACP + Malonyl-CoA <=> Malonyl-acyl-carrierprotein- + CoA  (cytosol_0)
   Genes: TBepi3475_CDS_1237

4. butyryl-[acyl-carrier protein]:malonyl-[acyl-carrier-protein], EC 2.3.1.86
   Butyryl-ACP + H+ + Malonyl-acyl-carrierprotein- => ACP + CO2 + 3-Oxohexanoyl-[acp]  (cytosol_0)
   Genes: TBepi3475_CDS_1238 and TBepi3475_CDS_1240

5. (3R)-3-Hydroxyhexanoyl-[acyl-carrier-protein]:NADP+ oxidoreductase, EC 2.3.1.86
   NADP + D-3-Hydroxyhexanoyl-[acp] <=> H+ + 3-Oxohexanoyl-[acp] + NADPH  (cytosol_0)
   Genes: TBepi3475_CDS_945

6. acetyl-CoA:[acyl-carrier-protein] S-acetyltransferase, EC 2.3.1.86
   ACP + Acetyl-CoA <=> CoA + Acetyl-ACP  (cytosol_0)
   Genes: TBepi3475_CDS_1238 and TBepi3475_CDS_1240

7. Acyl-[acyl-carrier-protein]:malonyl-[acyl-carrier-protein], EC 2.3.1.86
   H+ + Malonyl-acyl-carrierprotein- + Acetyl-ACP => ACP + CO2 + Acetoacetyl-ACP  (cytosol_0)
   Genes: TBepi3475_CDS_1238 and TBepi3475_CDS_1240

8. (3R)-3-Hydroxybutanoyl-[acyl-carrier protein]:NADP+ oxidoreductase, EC 2.3.1.86
   NADP + (R)-3-Hydroxybutanoyl-[acyl-carrier protein] <=> H+ + Acetoacetyl-ACP + NADPH  (cytosol_0)
   Genes: TBepi3475_CDS_945

9. hexanoyl-[acyl-carrier protein]:malonyl-[acyl-carrier-protein], EC 2.3.1.86
   H+ + Hexanoyl-ACP + Malonyl-acyl-carrierprotein- => ACP + CO2 + 3-oxooctanoyl-acp  (cytosol_0)
   Genes: TBepi3475_CDS_1238 and TBepi3475_CDS_1240

10. (3R)-3-Hydroxyoctanoyl-[acyl-carrier-protein]:NADP+ oxidoreductase, EC 2.3.1.86
   (R)-3-Hydroxyoctanoyl-[acyl-carrier protein] + NADP <=> H+ + 3-oxooctanoyl-acp + NADPH  (cytosol_0)
   Genes: TBepi3475_CDS_945

11. dodecanoyl-[acyl-carrier-protein]:malonyl-[acyl-carrier-protein], EC 2.3.1.86
   H+ + Malonyl-acyl-carrierprotein- + Dodecanoyl-ACP => ACP + CO2 + 3-oxotetradecanoyl-acp  (cytosol_0)
   Genes: TBepi3475_CDS_1238 and TBepi3475_CDS_1240

12. (3R)-3-Hydroxytetradecanoyl-[acyl-carrier-protein]:NADP+, EC 2.3.1.86
   HMA + NADP <=> H+ + 3-oxotetradecanoyl-acp + NADPH  (cytosol_0)
   Genes: TBepi3475_CDS_945

13. Decanoyl-[acyl-carrier protein]:malonyl-[acyl-carrier-protein], EC 2.3.1.86
   Decanoyl-ACP + H+ + Malonyl-acyl-carrierprotein- => 3-oxododecanoyl-acp + ACP + CO2  (cytosol_0)
   Genes: TBepi3475_CDS_1238 and TBepi3475_CDS_1240

14. (3R)-3-Hydroxydodecanoyl-[acyl-carrier-protein]:NADP+ oxidoreductase, EC 2.3.1.86
   NADP + D-3-Hydroxydodecanoyl-[acp] <=> 3-oxododecanoyl-acp + H+ + NADPH  (cytosol_0)
   Genes: TBepi3475_CDS_945

15. Tetradecanoyl-[acyl-carrier protein]:malonyl-[acyl-carrier-protein], EC 2.3.1.86
   H+ + Malonyl-acyl-carrierprotein- + Myristoyl-ACP => ACP + 3-oxohexadecanoyl-acp + CO2  (cytosol_0)
   Genes: TBepi3475_CDS_1238 and TBepi3475_CDS_1240

16. (3R)-3-Hydroxypalmitoyl-[acyl-carrier-protein]:NADP+ oxidoreductase, EC 2.3.1.86
   R-3-hydroxypalmitoyl-acyl-carrierprotein- + NADP <=> 3-oxohexadecanoyl-acp + H+ + NADPH  (cytosol_0)
   Genes: TBepi3475_CDS_945

17. Octanoyl-[acyl-carrier protein]:malonyl-[acyl-carrier-protein], EC 2.3.1.86
   H+ + Malonyl-acyl-carrierprotein- + Octanoyl-ACP => ACP + CO2 + 3-oxodecanoyl-acp  (cytosol_0)
   Genes: TBepi3475_CDS_1238 and TBepi3475_CDS_1240

18. (3R)-3-Hydroxydecanoyl-[acyl-carrier-protein]:NADP+ oxidoreductase, EC 2.3.1.86
   (R)-3-Hydroxydecanoyl-[acyl-carrier protein] + NADP <=> H+ + 3-oxodecanoyl-acp + NADPH  (cytosol_0)
   Genes: TBepi3475_CDS_945

19. Dodecanoyl-[acyl-carrier protein]:malonyl-CoA, EC 1.3.1.9
   H+ + (2E)-Dodecenoyl-[acp] + NADH => Dodecanoyl-ACP + NAD  (cytosol_0)
   Genes: TBepi3475_CDS_946

20. Butyryl-[acyl-carrier protein]:malonyl-CoA, EC 1.3.1.9
   H+ + NADH + But-2-enoyl-[acyl-carrier protein] => Butyryl-ACP + NAD  (cytosol_0)
   Genes: TBepi3475_CDS_946

21. Octanoyl-[acyl-carrier protein]:malonyl-CoA, EC 1.3.1.9
   (2E)-Octenoyl-[acp] + H+ + NADH => Octanoyl-ACP + NAD  (cytosol_0)
   Genes: TBepi3475_CDS_946

22. Tetradecanoyl-[acyl-carrier protein]:malonyl-CoA, EC 1.3.1.9
   H+ + (2E)-Tetradecenoyl-[acp] + NADH => NAD + Myristoyl-ACP  (cytosol_0)
   Genes: TBepi3475_CDS_946

23. Hexanoyl-[acyl-carrier protein]:malonyl-CoA, EC 1.3.1.9
   H+ + NADH + (2E)-Hexenoyl-[acp] => Hexanoyl-ACP + NAD  (cytosol_0)
   Genes: TBepi3475_CDS_946

24. Palmitate:CoA ligase (AMP-forming), EC 6.2.1.3
   H+ + ATP + Palmitate + CoA => Palmitoyl-CoA + AMP + PPi  (cytosol_0)
   Genes: TBepi3475_CDS_1698

25. Decanoyl-[acyl-carrier protein]:malonyl-CoA, EC 1.3.1.9
   (2E)-Decenoyl-[acp] + H+ + NADH => Decanoyl-ACP + NAD  (cytosol_0)
   Genes: TBepi3475_CDS_946